Valine, leucine, and isoleucine metabolism in Lachnoclostridium nov ERR1022405
Subsystem of AGORA2 Lachnoclostridium nov ERR1022405, a genome-scale metabolic model of Lachnoclostridium nov ERR1022405, version 2.01. It holds 19 reactions and 9 genes.
Reactions are grouped by the subsystem they have in other AGORA2 strains.

1. (R)-2,3-Dihydroxy-3-methylpentanoate:NADP+ oxidoreductase, EC 1.1.1.86
   (R)-2,3-Dihydroxy-3-methylpentanoate + NADP+ ⇌ (R)-3-Hydroxy-3-methyl-2-oxopentanoate + H+ + NADPH  (cytoplasm)
   Genes: ERR1022405.contigs.RAST.CDS.1245

2. (S)-2-Aceto-2-hydroxybutanoate isomerase, EC 1.1.1.86, 5.4.99.3
   (S)-2-Aceto-2-hydroxybutanoate ⇌ (R)-3-Hydroxy-3-methyl-2-oxopentanoate  (cytoplasm)
   Genes: ERR1022405.contigs.RAST.CDS.1245

3. dihydroxy-acid dehydratase (2,3-dihydroxy-3-methylbutanoate), EC 4.2.1.9
   (R)-2,3-Dihydroxy-3-methylbutanoate → 3-methyl-2-oxobutanoate + H2O  (cytoplasm)
   Genes: ERR1022405.contigs.RAST.CDS.2302

4. 3-methyl-2-oxobutanoate synthase, EC 2.3.3.13, 4.1.3.12
   3-Carboxy-3-hydroxy-4-methylpentanoate + CoA + H+ ⇌ 3-methyl-2-oxobutanoate + Acetyl-CoA + H2O  (cytoplasm)
   Genes: ERR1022405.contigs.RAST.CDS.1242

5. Valine Transaminase, EC 2.6.1.42, 2.6.1.6
   2-Oxoglutarate + L-valine ⇌ 3-methyl-2-oxobutanoate + L-glutamate  (cytoplasm)
   Genes: ERR1022405.contigs.RAST.CDS.1364

6. Isoleucine Transaminase, EC 2.6.1.42
   2-Oxoglutarate + L-isoleucine ⇌ 3-methyl-2-oxopentanoate + L-glutamate  (cytoplasm)
   Genes: ERR1022405.contigs.RAST.CDS.1364

7. 2-oxoisovalerate dehydrogenase (acylating; 3-methyl-2-oxopentanoate), EC 1.2.1.25
   3-methyl-2-oxopentanoate + CoA + NAD+ → 2-methylbutanoyl-CoA(4-) + CO2 + NADH  (cytoplasm)

8. Leucine Transaminase, EC 2.6.1.42, 2.6.1.6, 2.6.1.67
   2-Oxoglutarate + L-leucine ⇌ 4-methyl-2-oxopentanoate + L-glutamate  (cytoplasm)
   Genes: ERR1022405.contigs.RAST.CDS.1364

9. 2-oxoisovalerate dehydrogenase (acylating; 4-methyl-2-oxopentaoate), EC 1.2.1.25
   4-methyl-2-oxopentanoate + CoA + NAD+ ⇌ CO2 + Isovaleryl-CoA + NADH  (cytoplasm)

10. Dihydroxy-acid dehydratase (2,3-dihydroxy-3-methylpentanoate), EC 4.2.1.9
   (R)-2,3-Dihydroxy-3-methylpentanoate → 3-methyl-2-oxopentanoate + H2O  (cytoplasm)
   Genes: ERR1022405.contigs.RAST.CDS.2302

11. 3-isopropylmalate dehydrogenase (EC 1.1.1.85)
   3-Carboxy-2-hydroxy-4-methylpentanoate + NAD+ ⇌ 3-Carboxy-4-methyl-2-oxopentanoate + H+ + NADH  (cytoplasm)
   Genes: ERR1022405.contigs.RAST.CDS.2303

12. 3-isopropylmalate dehydratase, EC 4.2.1.33
   3-Carboxy-2-hydroxy-4-methylpentanoate ⇌ 2-Isopropylmaleate + H2O  (cytoplasm)
   Genes: ERR1022405.contigs.RAST.CDS.374 or ERR1022405.contigs.RAST.CDS.2306 or (ERR1022405.contigs.RAST.CDS.374 and ERR1022405.contigs.RAST.CDS.2306)

13. 2-isopropylmalate hydratase, EC 4.2.1.33
   2-Isopropylmaleate + H2O ⇌ 3-Carboxy-3-hydroxy-4-methylpentanoate  (cytoplasm)
   Genes: ERR1022405.contigs.RAST.CDS.374 or ERR1022405.contigs.RAST.CDS.2306 or (ERR1022405.contigs.RAST.CDS.2306 and ERR1022405.contigs.RAST.CDS.374)

14. ketol-acid reductoisomerase (2,3-dihydroxy-3-methylbutanoate), EC 1.1.1.86
   (R)-2,3-Dihydroxy-3-methylbutanoate + NADP+ ⇌ (S)-2-Acetolactate + H+ + NADPH  (cytoplasm)
   Genes: ERR1022405.contigs.RAST.CDS.1245

15. 2-Acetolactate pyruvate-lyase (carboxylating), EC 2.2.1.6
   (S)-2-Acetolactate + Thiamine diphosphate ⇌ Hydroxy ethyl Thiamin diphosphate + Pyruvate  (cytoplasm)
   Genes: ERR1022405.contigs.RAST.CDS.1246 and ERR1022405.contigs.RAST.CDS.2300

16. (S)-2-Aceto-2-hydroxybutanoate pyruvate-lyase (carboxylating), EC 2.2.1.6
   2-Oxobutanoate + Hydroxy ethyl Thiamin diphosphate ⇌ (S)-2-Aceto-2-hydroxybutanoate + Thiamine diphosphate  (cytoplasm)
   Genes: ERR1022405.contigs.RAST.CDS.2300 and ERR1022405.contigs.RAST.CDS.1246

17. pyruvatethiamin diphosphate acetaldehydetransferase, EC 2.2.1.6
   H+ + Pyruvate + Thiamine diphosphate → CO2 + Hydroxy ethyl Thiamin diphosphate  (cytoplasm)
   Genes: ERR1022405.contigs.RAST.CDS.2300 and ERR1022405.contigs.RAST.CDS.1246

18. (S)-2-Acetolactate isomerase, EC 5.4.99.3, 1.1.1.86
   (S)-2-Acetolactate ⇌ 2-Oxo-3-hydroxyisovalerate  (cytoplasm)
   Genes: ERR1022405.contigs.RAST.CDS.1245

19. ketol-acid reductoisomerase (2,3-dihydroxy-3-methylbutanoate), EC 1.1.1.86
   (R)-2,3-Dihydroxy-3-methylbutanoate + NADP+ ⇌ 2-Oxo-3-hydroxyisovalerate + H+ + NADPH  (cytoplasm)
   Genes: ERR1022405.contigs.RAST.CDS.1245

Genes: ERR1022405.contigs.RAST.CDS.1245, ERR1022405.contigs.RAST.CDS.1242, ERR1022405.contigs.RAST.CDS.2300, ERR1022405.contigs.RAST.CDS.1246, ERR1022405.contigs.RAST.CDS.2302, ERR1022405.contigs.RAST.CDS.1364, ERR1022405.contigs.RAST.CDS.2303, ERR1022405.contigs.RAST.CDS.374, ERR1022405.contigs.RAST.CDS.2306